One subsystem of Path2Models BMID000000142598, a genome-scale metabolic model of Streptococcus pneumoniae SPN034156: 2 reactions and 2 genes.
The model assigns no subsystems; reactions are grouped by the KEGG pathway of their KEGG reaction, so a group may be only a fragment of its pathway. Arrows are two-way because the pipeline did not curate directions.

- H(+) + NADH(2-) + 1-naphthaldehyde ⇌ (1-naphthyl)methanol + NAD(+) in the intracellular. 1-hydroxymethylnaphthalene:NAD+ oxidoreductase (EC 1.1.1.1), encoded by SPN034156_08640 or SPN034156_13590.
- H(+) + NADH(2-) + 2-naphthaldehyde ⇌ (2-naphthyl)methanol + NAD(+) in the intracellular. (2-naphthyl)methanol:NAD+ oxidoreductase (EC 1.1.1.1, 1.1.1.90), encoded by SPN034156_08640 or SPN034156_13590.

Genes: SPN034156_08640, SPN034156_13590

Subsystem: Naphthalene degradation